One subsystem of AGORA2 Bacillus altitudinis S 1, a genome-scale metabolic model of Bacillus altitudinis S 1, version 2.01: 24 reactions and 21 genes.

1. Deoxyribokinase, EC 2.7.1.15
   ATP + 2-deoxy-D-ribose -> 2-deoxy-D-ribose 5-phosphate(2-) + ADP + H+  (cytosol)
   Genes: Bacillus_altitudinis_S_1__.RAST.CDS.1939

2. 2-Deoxy-D-ribose-5-phosphate acetaldehyde-lyase, EC 4.1.2.4
   2-deoxy-D-ribose 5-phosphate(2-) <-> Acetaldehyde + Glyceraldehyde 3-phosphate  (cytosol)
   Genes: Bacillus_altitudinis_S_1__.RAST.CDS.2097

3. 2-dehydro-3-deoxy-D-gluconate-6-phosphate, EC 4.1.2.14
   2-Dehydro-3-deoxy-D-gluconate 6-phosphate <-> Glyceraldehyde 3-phosphate + Pyruvate  (cytosol)
   Genes: 1076692.3.1135_1.peg

4. Transaldolase, EC 2.2.1.2
   Glyceraldehyde 3-phosphate + Sedoheptulose 7-phosphate <-> D-Erythrose 4-phosphate + D-Fructose 6-phosphate  (cytosol)
   Genes: 1076692.3.763_41.peg

5. Sedoheptulose 1,7-bisphosphate D-glyceraldehyde-3-phosphate-lyase, EC 4.1.2.13
   Sedoheptulose 1,7-bisphosphate <-> Dihydroxyacetone phosphate + D-Erythrose 4-phosphate  (cytosol)
   Genes: Bacillus_altitudinis_S_1__.RAST.CDS.782

6. Transketolase, EC 2.2.1.1
   D-Erythrose 4-phosphate + D-xylulose 5-phosphate(2-) <-> D-Fructose 6-phosphate + Glyceraldehyde 3-phosphate  (cytosol)
   Genes: 1076692.3.3554_42.peg

7. Transketolase, EC 2.2.1.1
   alpha-D-Ribose 5-phosphate + D-xylulose 5-phosphate(2-) <-> Glyceraldehyde 3-phosphate + Sedoheptulose 7-phosphate  (cytosol)
   Genes: 1076692.3.3554_42.peg

8. ATPSedoheptulose 7-phosphate 1-phosphotransferase, EC 2.7.1.11
   ATP + Sedoheptulose 7-phosphate -> ADP + H+ + Sedoheptulose 1,7-bisphosphate  (cytosol)
   Genes: Bacillus_altitudinis_S_1__.RAST.CDS.2465

9. 2-Deoxy-D-Ribose 1-Phosphate 1, 5-Phosphomutase Ec:5.4.2.7
   2-Deoxy-D-ribose 1-phosphate <-> 2-deoxy-D-ribose 5-phosphate(2-)  (cytosol)
   Genes: Bacillus_altitudinis_S_1__.RAST.CDS.311

10. beta-D-Glucose-6-phosphateNADP+ 1-oxoreductase, EC 1.1.1.49
   beta-D-glucose 6-phosphate + NADP+ <-> 6-phospho-D-glucono-1,5-lactone + H+ + NADPH  (cytosol)
   Genes: 1076692.3.1197_46.peg

11. 6-Phosphogluconolactonase, EC 3.1.1.31
   6-phospho-D-glucono-1,5-lactone + H2O -> 6-Phospho-D-gluconate + H+  (cytosol)
   Genes: 1076692.3.3531_32.peg

12. Phosphogluconate Dehydrogenase, EC 1.1.1.351, 1.1.1.44
   6-Phospho-D-gluconate + NADP+ -> CO2 + NADPH + D-ribulose 5-phosphate(2-)  (cytosol)
   Genes: 1076692.3.1206_18.peg

13. Ribulose 5-Phosphate 3-Epimerase, EC 5.1.3.1
   D-ribulose 5-phosphate(2-) <-> D-xylulose 5-phosphate(2-)  (cytosol)
   Genes: Bacillus_altitudinis_S_1__.RAST.CDS.3707 or Bacillus_altitudinis_S_1__.RAST.CDS.1020

14. Ribose-5-Phosphate Isomerase, EC 5.3.1.6
   alpha-D-Ribose 5-phosphate <-> D-ribulose 5-phosphate(2-)  (cytosol)
   Genes: 1076692.3.780_40.peg

15. glucose 6-phosphate dehydrogenase
   D-Glucose 6-phosphate + NADP+ -> 6-phospho-D-glucono-1,5-lactone + H+ + NADPH  (cytosol)
   Genes: 1076692.3.1197_46.peg

16. gluconokinase, EC 2.7.1.12
   ATP + D-gluconate -> 6-Phospho-D-gluconate + ADP + H+  (cytosol)
   Genes: Bacillus_altitudinis_S_1__.RAST.CDS.2943

17. beta-D-Glucose:NAD+ 1-oxoreductase, EC 1.1.1.47
   beta D-glucose + NAD+ <-> Gluconolactone + H+ + NADH  (cytosol)
   Genes: 1076692.3.1204_16.peg or 1076692.3.2731_16.peg or 1076692.3.2980_16.peg

18. beta-D-Glucose:NADP+ 1-oxoreductase, EC 1.1.1.47
   beta D-glucose + NADP+ <-> Gluconolactone + H+ + NADPH  (cytosol)
   Genes: 1076692.3.1204_16.peg or 1076692.3.2731_16.peg or 1076692.3.2980_16.peg

19. Phosphopentomutase, EC 5.4.2.-, 5.4.2.2, 5.4.2.7
   alpha-D-Ribose 1-phosphate <-> alpha-D-Ribose 5-phosphate  (cytosol)
   Genes: Bacillus_altitudinis_S_1__.RAST.CDS.311

20. Phosphoribosylpyrophosphate Synthetase, EC 2.7.6.1
   ATP + alpha-D-Ribose 5-phosphate <-> AMP + H+ + 5-Phospho-alpha-D-ribose 1-diphosphate  (cytosol)
   Genes: Bacillus_altitudinis_S_1__.RAST.CDS.1869

21. Ribokinase, EC 2.7.1.15
   ATP + D-ribose -> ADP + H+ + alpha-D-Ribose 5-phosphate  (cytosol)
   Genes: Bacillus_altitudinis_S_1__.RAST.CDS.1939

22. D-Ribulokinase, EC 2.7.1.47
   ATP + D-ribulose -> ADP + H+ + D-ribulose 5-phosphate(2-)  (cytosol)
   Genes: Bacillus_altitudinis_S_1__.RAST.CDS.2148

23. L-ribulokinase (L-ribulose), EC 2.7.1.16
   ATP + L-Ribulose -> ADP + H+ + L-Ribulose 5-phosphate  (cytosol)
   Genes: Bacillus_altitudinis_S_1__.RAST.CDS.2148

24. Xylulokinase, EC 2.7.1.17
   ATP + D-xylulose -> ADP + H+ + D-xylulose 5-phosphate(2-)  (cytosol)
   Genes: Bacillus_altitudinis_S_1__.RAST.CDS.1076

Subsystem: Pentose phosphate pathway